One subsystem of AGORA2 Staphylococcus aureus M1556, a genome-scale metabolic model of Staphylococcus aureus M1556, version 2.01: 10 reactions and 8 genes.

1. NAD Kinase, EC 2.7.1.23
   ATP + NAD+ => ADP + H+ + NADP+  (cytosol)
   Genes: UEM_RS08475

2. NAD kinase (dTTP), EC 2.7.1.23
   dTTP + NAD+ => dTDP + H+ + NADP+  (cytosol)
   Genes: UEM_RS08475

3. Purine-Nucleoside Phosphorylase, EC 2.4.2.-, 2.4.2.1
   phosphate + N-Ribosylnicotinamide <=> H+ + Nicotinamide + alpha-D-Ribose 1-phosphate  (cytosol)
   Genes: UEM_RS04495 or UEM_RS14455

4. nicotinamidase, EC 3.5.1.19
   H2O + Nicotinamide => Nicotinate + Ammonium  (cytosol)
   Genes: UEM_RS13465

5. NAPRTase, EC 2.4.2.11
   H+ + Nicotinate + 5-Phospho-alpha-D-ribose 1-diphosphate => Nicotinate D-ribonucleotide + Diphosphate  (cytosol)
   Genes: UEM_RS13440

6. Nicotinate-Nucleotide Adenylyltransferase, EC 2.7.7.1, 2.7.7.18
   ATP + H+ + Nicotinate D-ribonucleotide => Deamino-NAD+ + Diphosphate  (cytosol)
   Genes: 1158503.3.1470_4.peg

7. NAD synthase (nh3), EC 6.3.1.5, 6.3.5.1
   ATP + Deamino-NAD+ + Ammonium => AMP + H+ + NAD+ + Diphosphate  (cytosol)
   Genes: 1158503.3.1851.peg

8. Nicotinate-nucleotide dimethylbenzimidazole phosphoribosyltransferase, EC 2.4.2.21
   5,6-Dimethylbenzimidazole + Nicotinate D-ribonucleotide => N1-(5-Phospho-alpha-D-ribosyl)-5,6-dimethylbenzimidazole + H+ + Nicotinate  (cytosol)

9. nucleotide phosphatase, EC 2.4.2.1
   H+ + Nicotinate + alpha-D-Ribose 1-phosphate <=> Nicotinate D-ribonucleoside + phosphate  (cytosol)
   Genes: UEM_RS14455 or UEM_RS04495

10. Nicotinate D-Ribonucleotide Phosphohydrolase, EC 3.1.3.-, 3.1.3.5
   H2O + Nicotinate D-ribonucleotide => Nicotinate D-ribonucleoside + phosphate  (cytosol)
   Genes: UEM_RS17400

Subsystem: NAD metabolism